[Clostridium]_aminophilum_RFS29_SEED_model (elenagasl/regolith-fertilization-models): Amino sugar and nucleotide sugar metabolism
Organism: [Clostridium] aminophilum
14 reactions and 19 genes.
The model file names no subsystems; reactions are grouped by the subsystem or pathway that their identifiers have in BiGG, VMH, KEGG or MetaCyc, so a group may be only a fragment of its pathway.

1. CDPglucose 4,6-hydro-lyase, EC 4.2.1.45
   CDP-glucose => H2O + CDP-4-dehydro-6-deoxy-D-glucose  (cytosol_0)
   Genes: fig|1526.33.peg.541

2. N-Acetyl-D-glucosamine-6-phosphate amidohydrolase, EC 3.5.1.25
   H2O + N-Acetyl-D-glucosamine 6-phosphate <=> Acetate + D-Glucosamine phosphate  (cytosol_0)
   Genes: fig|1526.33.peg.2605

3. D glucosamine 6 phosphate aminohydrolase ketol isomerizing, EC 3.5.99.6
   H2O + D-Glucosamine phosphate => NH3 + D-fructose-6-phosphate  (cytosol_0)
   Genes: fig|1526.33.peg.2604

4. D-Glucosamine 1-phosphate 1,6-phosphomutase, EC 5.4.2.10
   D-Glucosamine1-phosphate <=> D-Glucosamine phosphate  (cytosol_0)
   Genes: fig|1526.33.peg.527 or fig|1526.33.peg.2409

5. UTP:alpha-D-xylose-1-phosphate uridylyltransferase, EC 2.7.7.11
   UTP + alpha-D-Xylose 1-phosphate <=> PPi + H+ + UDP-xylose  (cytosol_0)
   Genes: fig|1526.33.peg.2488 or fig|1526.33.peg.1329 or fig|1526.33.peg.1637

6. phosphoenolpyruvate N acetyl D mannosamine C 1 carboxyvinyltransferase phosphate hydrolysing 2 carboxy 2 oxoethyl forming, EC 2.5.1.56, 4.1.3.19
   H2O + Phosphoenolpyruvate + N-Acetyl-D-mannosamine => Phosphate + Neu5Ac  (cytosol_0)
   Genes: fig|1526.33.peg.669

7. UDP glucose 4 6 hydro lyase UDP 4 dehydro 6 deoxy D glucose forming, EC 4.2.1.76
   UDP-glucose <=> H2O + UDP-4-oxo-6-deoxy-D-glucose  (cytosol_0)
   Genes: fig|1526.33.peg.400

8. N-Acetyl-D-glucosamine 6-phosphate 2-epimerase, EC 5.1.3.9
   N-Acetyl-D-glucosamine 6-phosphate <=> N-Acetylmannosamine 6-phosphate  (cytosol_0)
   Genes: fig|1526.33.peg.2597

9. UDP-N-acetylmuramate:NADP+ oxidoreductase, EC 1.1.1.158, 1.3.1.98
   NADP + UDP-MurNAc <=> NADPH + H+ + UDP-N-acetylglucosamine enolpyruvate  (cytosol_0)
   Genes: fig|1526.33.peg.1431

10. Phosphoenolpyruvate UDP N acetyl D glucosamine 1 carboxyvinyl transferase, EC 2.5.1.7
   UDP-N-acetylglucosamine + Phosphoenolpyruvate <=> Phosphate + UDP-N-acetylglucosamine enolpyruvate  (cytosol_0)
   Genes: fig|1526.33.peg.847

11. Acetyl-CoA:D-glucosamine-1-phosphate N-acetyltransferase, EC 2.3.1.157
   Acetyl-CoA + D-Glucosamine1-phosphate => CoA + H+ + N-Acetyl-D-glucosamine1-phosphate  (cytosol_0)
   Genes: unknown gene and fig|1526.33.peg.1649

12. UTP:N-acetyl-alpha-D-glucosamine-1-phosphate uridylyltransferase, EC 2.7.7.23
   UTP + N-Acetyl-D-glucosamine1-phosphate <=> PPi + UDP-N-acetylglucosamine  (cytosol_0)
   Genes: (unknown gene and fig|1526.33.peg.1649) or (fig|1526.33.peg.1248 or fig|1526.33.peg.1247)

13. UDP-N-acetyl-D-glucosamine 4-epimerase, EC 5.1.3.2, 5.1.3.7
   UDP-N-acetylglucosamine <=> UDP-N-acetyl-D-galactosamine  (cytosol_0)
   Genes: fig|1526.33.peg.1493 or fig|1526.33.peg.126 or fig|1526.33.peg.1880

14. UDP-N-acetyl-D-glucosamine 2-epimerase, EC 5.1.3.14
   UDP-N-acetylglucosamine => UDP-N-acetyl-D-mannosamine  (cytosol_0)
   Genes: unknown gene

Genes: fig|1526.33.peg.541, fig|1526.33.peg.1493, fig|1526.33.peg.126, fig|1526.33.peg.1880, fig|1526.33.peg.2605, fig|1526.33.peg.2488, fig|1526.33.peg.1329, fig|1526.33.peg.1637, fig|1526.33.peg.669, fig|1526.33.peg.2604, fig|1526.33.peg.400, fig|1526.33.peg.2597, fig|1526.33.peg.1431, fig|1526.33.peg.847, fig|1526.33.peg.1649, fig|1526.33.peg.527, fig|1526.33.peg.2409, fig|1526.33.peg.1248, fig|1526.33.peg.1247